De Novo Triacylglycerol Biosynthesis TG(22:0/20:1(11Z)/18:3(9Z,12Z,15Z)) (SMP0019736, PW020611)

Organism: Homo sapiens
Category: Metabolic

Summary:
A triglyceride (TG, triacylglycerol, TAG, or triacylglyceride) is an ester derived from glycerol and three fatty acids. Triglycerides are the main constituents of body fat in humans and other animals, as well as vegetable fat. They are also present in the blood to enable the bidirectional transference of adipose fat and blood glucose from the liver, and are a major component of human skin oils. (Wikipedia) De novo biosynthesis of triglycerides is also known as the phosphatidic acid pathway, and it is mainly associated with the liver and adipose tissue. All membrane-localized enzymes are coloured dark green in the image. First, dihydroxyacetone phosphate (or glycerone phosphate) from glycolysis is used by the cytosolic enzyme glycerol-3-phosphate dehydrogenase [NAD(+)] to synthesize sn-glycerol 3-phosphate. Second, the mitochondrial outer membrane enzyme glycerol-3-phosphate acyltransferase esterifies an acyl-group to the sn-1 position of sn-glycerol 3-phosphate to form 1-acyl-sn-glycerol 3-phosphate (lysophosphatidic acid or LPA). The next three steps are localized to the endoplasmic reticulum membrane. The enzyme 1-acyl-sn-glycerol-3-phosphate acyltransferase converts LPA into phosphatidic acid (1,2-diacyl-sn-glycerol 3-phosphate) by esterifying an acyl-group to the sn-2 position of the glycerol backbone. Next, magnesium-dependent phosphatidate phosphatase catalyzes the conversion of phosphatidic acid into diacylglycerol. Last, the enzyme diacylglycerol O-acyltransferase synthesizes triacylglycerol from diacylglycerol and a fatty acyl-CoA.

Proteins:
Glycerol-3-phosphate acyltransferase 1, mitochondrial (GPAM, Q9HCL2); Glycerol-3-phosphate dehydrogenase [NAD(+)], cytoplasmic (GPD1, P21695); 1-acyl-sn-glycerol-3-phosphate acyltransferase alpha (AGPAT1, Q99943); Diacylglycerol O-acyltransferase 1 (DGAT1, O75907); Phosphatidate phosphatase LPIN1 (LPIN1, Q14693)

Metabolites:
Coenzyme A; DG(22:0/20:1(11Z)/0:0); Dihydroxyacetone phosphate; Docosanoyl-CoA; Glycerol 3-phosphate; Gondoyl-CoA; Hydrogen Ion; LPA(22:0/0:0); NAD; NADH; PA(22:0/20:1(11Z)); Phosphate; TG(22:0/20:1(11Z)/18:3(9Z,12Z,15Z)); Water; alpha-Linolenoyl-CoA

Steps:
1. NADH + Dihydroxyacetone phosphate + Hydrogen Ion => NAD + Glycerol 3-phosphate; catalysed by Glycerol-3-phosphate dehydrogenase [NAD(+)], cytoplasmic (GPD1)
2. Docosanoyl-CoA + Glycerol 3-phosphate => Coenzyme A + LPA(22:0/0:0); catalysed by Glycerol-3-phosphate acyltransferase 1, mitochondrial (GPAM)
3. Gondoyl-CoA + LPA(22:0/0:0) => Coenzyme A + PA(22:0/20:1(11Z)); catalysed by 1-acyl-sn-glycerol-3-phosphate acyltransferase alpha (AGPAT1)
4. Water + PA(22:0/20:1(11Z)) => DG(22:0/20:1(11Z)/0:0) + Phosphate; catalysed by Phosphatidate phosphatase LPIN1 (LPIN1)
5. DG(22:0/20:1(11Z)/0:0) + alpha-Linolenoyl-CoA => Coenzyme A + TG(22:0/20:1(11Z)/18:3(9Z,12Z,15Z)); catalysed by Diacylglycerol O-acyltransferase 1 (DGAT1)

Linked pathways:
Glycolysis via Dihydroxyacetone phosphate

References:
PMID 18238778, PMID 21873652, PMID 16214399, PMID 8944226, PMID 24549054, PMID 7772607, PMID 14702039, PMID 17974005